One subsystem of AGORA2 Yersinia enterocolitica IP2222, a genome-scale metabolic model of Yersinia enterocolitica IP2222, version 2.01: 35 reactions and 36 genes.

1. R07384
   CMP + 2 H+ + Plasmenylethanolamine ⇌ 1-Alkenyl-2-acylglycerol + CDP-ethanolamine(1-)  (cytosol)
   Genes: YEPO36_RS17000 or WP_005156870.1

2. Ethanolamine ammonia-lyase, EC 4.3.1.7
   Ethanolamine → Acetaldehyde + Ammonium  (cytosol)
   Genes: YEPO36_RS11415 or WP_019083392.1

3. Ethanolamine phosphorylase, EC 4.99.1.-
   Ethanolamine + phosphate → (2-Aminoethyl)phosphonate + Hydrogen peroxide  (cytosol)
   Genes: YEPO36_RS18235 or WP_019083934.1 or YEPO36_RS16560 or YEPO36_RS05990

4. glucosamine-1-phosphate N-acetyltransferase, EC 2.3.1.157
   Acetyl-CoA + D-Glucosamine 1-phosphate → N-Acetyl-D-glucosamine 1-phosphate + CoA + H+  (cytosol)
   Genes: YEPO36_RS19420 and YEPO36_RS19420

5. Hexadecanoyl(palmitoyl)-glycerol-3-phosphate O-acyltransferase
   Glycerol 3-phosphate + fa6coa,Iso-C16:0 CoA Isohexadecanoyl-CoA ⇌ 1-hexadecanoyl-sn-glycerol 3-phosphate + CoA  (cytosol)
   Genes: (WP_005160822.1 or YEPO36_RS00110) or (YEPO36_RS01295 and YEPO36_RS11580)

6. phosphoglucosamine mutase, EC 5.4.2.10
   D-Glucosamine 1-phosphate ⇌ D-Glucosamine 6-phosphate  (cytosol)
   Genes: YEPO36_RS19970 or WP_005156280.1

7. Stearoyl-glycerol-3-phosphate O-acyltransferase
   Glycerol 3-phosphate + Stearoyl-CoA (n-C18:0CoA) → 1-octadecanoyl-sn-glycerol 3-phosphate + CoA  (cytosol)
   Genes: (YEPO36_RS00110 or WP_005160822.1) or (YEPO36_RS11580 and YEPO36_RS01295)

8. Tetradecanoyl-CoA(myristoyl)-glycerol-3-phosphate O-acyltransferase
   Glycerol 3-phosphate + Tetradecanoyl-CoA (n-C14:0CoA) ⇌ 1-tetradecanoyl-sn-glycerol 3-phosphate + CoA  (cytosol)
   Genes: (YEPO36_RS00110 or WP_005160822.1) or (YEPO36_RS01295 and YEPO36_RS11580)

9. dTDP-4-amino-4,6-dideoxy-D-glucose transaminase, EC 2.6.1.59
   dTDP-4-dehydro-6-deoxy-alpha-D-glucose(2-) + L-glutamate → 2-Oxoglutarate + dTDP-4-amino-4,6-dideoxy-D-galactose  (cytosol)
   Genes: YEPO36_RS21230

10. dTDP-4-amino-4,6-dideoxy-D-glucose ammonia-lyase(dTDP-3-oxo-4,6-dideoxy-D-glucose-forming)
   dTDP-4-amino-4,6-dideoxy-D-galactose ⇌ dTDP-3-oxo-4,6-dideoxy-D-glucose + Ammonium  (cytosol)
   Genes: YEPO36_RS19260

11. dTDP-4-amino-4,6-dideoxy-D-glucose acetyltransferase, EC 2.3.1.210
   Acetyl-CoA + dTDP-4-amino-4,6-dideoxy-D-galactose → CoA + dTDP-4-acetamido-4,6-dideoxy-D-galactose + H+  (cytosol)
   Genes: YEPO36_RS21235

12. DTDP-4-Dehydrorhamnose 3, 5-Epimerase, EC 5.1.3.13
   dTDP-4-dehydro-6-deoxy-alpha-D-glucose(2-) → dTDP-4-dehydro-6-deoxy-L-mannose(2-)  (cytosol)

13. myristoyl-lipoteichoic acid synthesis (n=24), linked, N-acetylglucosamine substituted, EC 2.7.8.-
   Myristoyllipoteichoic acid (n=24), linked, unsubstituted + 24 UDP-N-acetyl-alpha-D-glucosamine(2-) ⇌ 24 H+ + Myristoyllipoteichoic acid (n=24), linked, N-acetyl-D-glucosamine + 24 UDP  (cytosol)
   Genes: YEPO36_RS21265

14. palmitoyl-lipoteichoic acid synthesis (n=24), linked, N-acetylglucosamine substituted, EC 2.7.8.-
   Palmitoyllipoteichoic acid (n=24), linked, unsubstituted + 24 UDP-N-acetyl-alpha-D-glucosamine(2-) ⇌ 24 H+ + Palmitoyllipoteichoic acid (n=24), linked, N-acetyl-D-glucosamine + 24 UDP  (cytosol)
   Genes: YEPO36_RS21265

15. stearoyl-lipoteichoic acid synthesis (n=24), linked, N-acetylglucosamine substituted, EC 2.7.8.-
   Stearoyllipoteichoic acid (n=24), linked, unsubstituted + 24 UDP-N-acetyl-alpha-D-glucosamine(2-) ⇌ 24 H+ + Stearoyllipoteichoic acid (n=24), linked, N-acetyl-D-glucosamine + 24 UDP  (cytosol)
   Genes: YEPO36_RS21265

16. anteisopentadecanoyl-lipoteichoic acid synthesis (n=24), linked, N-acetylglucosamine substituted, EC 2.7.8.-
   Anteisopentadecanoyllipoteichoic acid (n=24), linked, unsubstituted + 24 UDP-N-acetyl-alpha-D-glucosamine(2-) ⇌ Anteisopentadecanoyllipoteichoic acid (n=24), linked, N-acetyl-D-glucosamine + 24 H+ + 24 UDP  (cytosol)
   Genes: YEPO36_RS21265

17. anteisoheptadecanoyl-lipoteichoic acid synthesis (n=24), linked, N-acetylglucosamine substituted, EC 2.7.8.-
   Anteisoheptadecanoyllipoteichoic acid (n=24), linked, unsubstituted + 24 UDP-N-acetyl-alpha-D-glucosamine(2-) ⇌ Anteisoheptadecanoyllipoteichoic acid (n=24), linked, N-acetyl-D-glucosamine + 24 H+ + 24 UDP  (cytosol)
   Genes: YEPO36_RS21265

18. isotetradecanoyl-lipoteichoic acid synthesis (n=24), linked, N-acetylglucosamine substituted, EC 2.7.8.-
   Isotetradecanoyllipoteichoic acid (n=24), linked, unsubstituted + 24 UDP-N-acetyl-alpha-D-glucosamine(2-) ⇌ 24 H+ + Isotetradecanoyllipoteichoic acid (n=24), linked, N-acetyl-D-glucosamine + 24 UDP  (cytosol)
   Genes: YEPO36_RS21265

19. isopentadecanoyl-lipoteichoic acid synthesis (n=24), linked, N-acetylglucosamine substituted, EC 2.7.8.-
   Isopentadecanoyllipoteichoic acid (n=24), linked, unsubstituted + 24 UDP-N-acetyl-alpha-D-glucosamine(2-) ⇌ 24 H+ + Isopentadecanoyllipoteichoic acid (n=24), linked, N-acetyl-D-glucosamine + 24 UDP  (cytosol)
   Genes: YEPO36_RS21265

20. isohexadecanoyl-lipoteichoic acid synthesis (n=24), linked, N-acetylglucosamine substituted, EC 2.7.8.-
   Isohexadecanoyllipoteichoic acid (n=24), linked, unsubstituted + 24 UDP-N-acetyl-alpha-D-glucosamine(2-) ⇌ 24 H+ + Isohexadecanoyllipoteichoic acid (n=24), linked, N-acetyl-D-glucosamine + 24 UDP  (cytosol)
   Genes: YEPO36_RS21265

21. isoheptadecanoyl-lipoteichoic acid synthesis (n=24), linked, N-acetylglucosamine substituted, EC 2.7.8.-
   Isoheptadecanoyllipoteichoic acid (n=24), linked, unsubstituted + 24 UDP-N-acetyl-alpha-D-glucosamine(2-) ⇌ 24 H+ + Isoheptadecanoyllipoteichoic acid (n=24), linked, N-acetyl-D-glucosamine + 24 UDP  (cytosol)
   Genes: YEPO36_RS21265

22. UDP-N-acetylenolpyruvoylglucosamine reductase, EC 1.1.1.158
   H+ + NADPH + UDP-N-acetyl-3-O-(1-carboxyvinyl)-D-glucosamine → NADP+ + UDP-N-acetylmuramate  (cytosol)
   Genes: WP_019084427.1 or YEPO36_RS22205

23. UDP-N-acetylmuramoyl-L-alanine synthetase, EC 6.3.2.8
   L-alanine + ATP + UDP-N-acetylmuramate → ADP + H+ + phosphate + UDP-N-acetylmuramoyl-L-alanine  (cytosol)
   Genes: YEPO36_RS16980 or (WP_019079436.1 or WP_026018183.1)

24. UDP-N-acetylmuramoyl-L-alanyl-D-glutamate synthetase, EC 6.3.2.9
   ATP + D-Glutamate + UDP-N-acetylmuramoyl-L-alanine → ADP + H+ + phosphate + UDP-N-acetylmuramoyl-L-alanyl-D-glutamate  (cytosol)
   Genes: YEPO36_RS16995

25. UDP-N-acetylmuramoyl-L-alanyl-D-glutamate:L-lysine ligase
   ATP + L-lysine + UDP-N-acetylmuramoyl-L-alanyl-D-glutamate ⇌ ADP + H+ + phosphate + UDP-N-acetylmuramoyl-L-alanyl-alpha-D-glutamyl-L-lysine  (cytosol)
   Genes: WP_019082400.1 or YEPO36_RS02135

26. UDP-N-acetylmuramoyl-L-alanyl-D-glutamyl-meso-2,6-diaminopimelate synthetase, EC 6.3.2.13
   meso-2,6-Diaminoheptanedioate + ATP + UDP-N-acetylmuramoyl-L-alanyl-D-glutamate → ADP + H+ + phosphate + UDP-N-acetylmuramoyl-L-alanyl-D-gamma-glutamyl-meso-2,6-diaminopimelate  (cytosol)
   Genes: YEPO36_RS17010

27. UDP-N-acetylmuramoyl-L-alanyl-D-glutamyl-meso-2,6-diaminopimeloyl-D-alanyl-D-alanine synthetase, EC 6.3.2.15
   D-Alanyl-D-alanine + ATP + UDP-N-acetylmuramoyl-L-alanyl-D-gamma-glutamyl-meso-2,6-diaminopimelate → ADP + H+ + phosphate + UDP-N-acetylmuramoyl-L-alanyl-D-glutamyl-meso-2,6-diaminopimeloyl-D-alanyl-D-alanine  (cytosol)

28. phospho-N-acetylmuramoyl-pentapeptide-transferase (meso-2,6-diaminopimelate), EC 2.7.8.13
   Undecaprenyl phosphate + UDP-N-acetylmuramoyl-L-alanyl-D-glutamyl-meso-2,6-diaminopimeloyl-D-alanyl-D-alanine → Undecaprenyl-diphospho-N-acetylmuramoyl-L-alanyl-D-glutamyl-meso-2,6-diaminopimeloyl-D-alanyl-D-alanine + UMP  (cytosol)
   Genes: YEPO36_RS17000 or WP_005156870.1

29. UDP-N-acetylglucosamine-N-acetylmuramyl-(pentapeptide)pyrophosphoryl-undecaprenol N-acetylglucosamine transferase, EC 2.4.1.227
   UDP-N-acetyl-alpha-D-glucosamine(2-) + Undecaprenyl-diphospho-N-acetylmuramoyl-L-alanyl-D-glutamyl-meso-2,6-diaminopimeloyl-D-alanyl-D-alanine → H+ + Undecaprenyl-diphospho-N-acetylmuramoyl-(N-acetylglucosamine)-L-ala-D-glu-meso-2,6-diaminopimeloyl-D-ala-D-ala + UDP  (cytosol)
   Genes: WP_019080509.1 or YEPO36_RS16985

30. Peptidoglycan subunit synthesis
   Peptidoglycan polymer (n-1 subunits) + H+ + Undecaprenyl-diphospho-N-acetylmuramoyl-(N-acetylglucosamine)-L-ala-D-glu-meso-2,6-diaminopimeloyl-D-ala-D-ala → Peptidoglycan polymer (n subunits) + CO2 + Undecaprenyl diphosphate  (cytosol)
   Genes: YEPO36_RS16715 or YEPO36_RS18300

31. undecaprenyl-diphosphatase, EC 3.6.1.27
   H2O + Undecaprenyl diphosphate → H+ + phosphate + Undecaprenyl phosphate  (cytosol)
   Genes: YEPO36_RS01305 or WP_019079129.1 or WP_019083474.1

32. UDP-N-acetylglucosamine:undecaprenylphosphate N-acetylglucosamine -1-phosphate transferase, EC 2.7.8.33
   UDP-N-acetyl-alpha-D-glucosamine(2-) + Undecaprenyl phosphate → UMP + Undecaprenyl diphospho N-acetyl-glucosamine  (cytosol)
   Genes: YEPO36_RS21265

33. phospho-N-acetylmuramoyl-pentapeptide-transferase (gamma-glutamate), EC 2.7.8.13
   UDP-N-acetylmuramoyl-L-alanyl-gamma-D-glutamyl-L-lysyl-D-alanyl-D-alanine + Undecaprenyl phosphate → Undecaprenyl-diphospho-N-acetylmuramoyl-L-alanyl-gamma-D-glutamyl-L-lysyl-D-alanyl-D-alanine + UMP  (cytosol)
   Genes: WP_005156870.1 or YEPO36_RS17000

34. UDP-N-acetylglucosamine-N-acetylmuramyl-(pentapeptide)pyrophosphoryl-undecaprenol N-acetylglucosamine transferase, EC 2.4.1.227
   Undecaprenyl-diphospho-N-acetylmuramoyl-L-alanyl-gamma-D-glutamyl-L-lysyl-D-alanyl-D-alanine + UDP-N-acetyl-alpha-D-glucosamine(2-) → H+ + Undecaprenyl-diphospho-N-acetylmuramoyl-(N-acetylglucosamine)-L-alanyl-gamma-D-glutamyl-L-lysyl-D-alanyl-D-alanine + UDP  (cytosol)
   Genes: WP_019080509.1 or YEPO36_RS16985

35. Undecaprenyl diphosphate synthase, EC 2.5.1.31
   Farnesyl diphosphate + 8 Isopentenyl diphosphate → 8 Diphosphate + Undecaprenyl diphosphate  (cytosol)
   Genes: YEPO36_RS02805

Subsystem: Cell wall biosynthesis